One subsystem of SRR9222419.asm1 (Gibbons-Lab/2021_microbiome_course_data), a genome-scale metabolic model of an organism or community that the file does not name: 94 reactions and 3 genes.
The model file names no subsystems; reactions are grouped by the subsystem or pathway that their identifiers have in BiGG, VMH, KEGG or MetaCyc, so a group may be only a fragment of its pathway.

reaction | equation | compartment | EC | gene rule | PMID
3 Hydroxyacyl ACPCoA Transacylase | (R)-3-Hydroxyoctanoyl-[acyl-carrier protein] + CoA <-> Acyl carrier protein + (R)-Hydroxyoctanoyl-CoA | cytosol | - | - | -
3 hydroxyacyl Coa dehydratase   3R  3 hydroxyoctanoyl CoA | (R)-Hydroxyoctanoyl-CoA <-> H2O + Trans-Oct-2-enoyl-CoA | cytosol | - | k141_210_1 | -
R hydroxy acyl CoA thioesterase  C80 | (R)-Hydroxyoctanoyl-CoA + H2O -> 3 hydroxyoctanoic acid + CoA + H+ | cytosol | - | - | -
R 3 Hydroxyacid Acyl CoA Synthetase  C80 | 3 hydroxyoctanoic acid + ATP + CoA -> (R)-Hydroxyoctanoyl-CoA + AMP + Diphosphate | cytosol | - | k141_7_3 | -
3R  3 Hydroxyacyl CoANADP oxidoreductase | 3-Oxooctanoyl-CoA + H+ + NADPH <-> (R)-Hydroxyoctanoyl-CoA + NADP+ | cytosol | 1.1.1.36 | k141_79_5 | -
R 3 Hydroxyacid Acyl CoA Synthetase  C40 | ATP + (R)-3-Hydroxybutanoate + CoA -> (R)-3-Hydroxybutyryl-CoA + AMP + Diphosphate | cytosol | - | k141_7_3 | -
3R  3 Hydroxyacyl CoANADP oxidoreductase | 3-Oxodecanoyl-CoA + H+ + NADPH <-> (R)-Hydroxydecanoyl-CoA + NADP+ | cytosol | 1.1.1.36 | k141_79_5 | -
3 hydroxyacyl Coa dehydratase   3R  3 hydroxydecanoyl CoA | (R)-Hydroxydecanoyl-CoA <-> Trans-Dec-2-enoyl-CoA + H2O | cytosol | - | k141_210_1 | -
R hydroxy acyl CoA thioesterase  C100 | (R)-Hydroxydecanoyl-CoA + H2O -> 3 hydroxydecanoic acid + CoA + H+ | cytosol | - | - | -
R 3 Hydroxyacid Acyl CoA Synthetase  C100 | 3 hydroxydecanoic acid + ATP + CoA -> (R)-Hydroxydecanoyl-CoA + AMP + Diphosphate | cytosol | - | k141_7_3 | -
R  Hydroxyacyl CoANADP oxidoreductase | 3-Oxododecanoyl-CoA + H+ + NADPH <-> (R)-3-Hydroxydodecanoyl-CoA + NADP+ | cytosol | - | k141_79_5 | -
3 hydroxyacyl Coa dehydratase   3R  3 hydroxydodecanoyl CoA | (R)-3-Hydroxydodecanoyl-CoA <-> Trans-Dodec-2-enoyl-CoA + H2O | cytosol | - | k141_210_1 | -
R hydroxy acyl CoA thioesterase  C120 | (R)-3-Hydroxydodecanoyl-CoA + H2O -> 3 Hydroxydodecanoic acid + CoA + H+ | cytosol | - | - | -
R 3 Hydroxyacid Acyl CoA Synthetase  C120 | 3 Hydroxydodecanoic acid + ATP + CoA -> (R)-3-Hydroxydodecanoyl-CoA + AMP + Diphosphate | cytosol | - | k141_7_3 | -
R  Hydroxyacyl CoANADP oxidoreductase | 3 oxo 5Z dodedecenyl CoA + H+ + NADPH <-> (R)-Hydroxydodecanoyl-5-en-CoA + NADP+ | cytosol | - | k141_79_5 | -
3 hydroxyacyl Coa dehydratase   3R  3 hydroxy  5Z  dodedecenyl CoA | (R)-Hydroxydodecanoyl-5-en-CoA <-> Trans cis dodedeca 2 5 dienoyl CoA + H2O | cytosol | - | k141_210_1 | -
R hydroxy acyl CoA thioesterase  C121 | (R)-Hydroxydodecanoyl-5-en-CoA + H2O -> 3 Hydroxydodecanoic 5 en acid + CoA + H+ | cytosol | - | - | -
R 3 Hydroxyacid Acyl CoA Synthetase  C121 | 3 Hydroxydodecanoic 5 en acid + ATP + CoA -> (R)-Hydroxydodecanoyl-5-en-CoA + AMP + Diphosphate | cytosol | - | k141_7_3 | -
R  Hydroxyacyl CoANADP oxidoreductase | 3 oxo 6Z dodedecenyl CoA + H+ + NADPH <-> 3 hydroxy 6Z dodedecenyl CoA + NADP+ | cytosol | - | k141_79_5 | -
3 hydroxyacyl Coa dehydratase   R  3 hydroxy  6Z  dodedecenyl CoA | 3 hydroxy 6Z dodedecenyl CoA <-> Trans cis dodedec 2 6 dienoyl CoA + H2O | cytosol | - | k141_210_1 | -
R hydroxy acyl CoA thioesterase  C121d6 | 3 hydroxy 6Z dodedecenyl CoA + H2O -> 3 Hydroxydodecanoic 6 en acid + CoA + H+ | cytosol | - | - | -
R 3 Hydroxyacid Acyl CoA Synthetase  C121d6 | 3 Hydroxydodecanoic 6 en acid + ATP + CoA -> 3 hydroxy 6Z dodedecenyl CoA + AMP + Diphosphate | cytosol | - | k141_7_3 | -
3R  3 Hydroxyacyl CoANADP oxidoreductase | 3-Oxotetradecanoyl-CoA + H+ + NADPH <-> (R)-3-hydroxytetradecanoyl-coa + NADP+ | cytosol | 1.1.1.36 | k141_79_5 | -
3 hydroxyacyl Coa dehydratase   3R  3 hydroxytetradecanoyl CoA | (R)-3-hydroxytetradecanoyl-coa <-> H2O + Trans-Tetradec-2-enoyl-CoA | cytosol | - | k141_210_1 | -
R hydroxy acyl CoA thioesterase  C140 | (R)-3-hydroxytetradecanoyl-coa + H2O -> 3 Hydroxytetradecanoic acid + CoA + H+ | cytosol | - | - | -
R 3 Hydroxyacid Acyl CoA Synthetase  C140 | 3 Hydroxytetradecanoic acid + ATP + CoA -> (R)-3-hydroxytetradecanoyl-coa + AMP + Diphosphate | cytosol | - | k141_7_3 | -
R  Hydroxyacyl CoANADP oxidoreductase | 3 oxo 5Z tetradecenyl CoA + H+ + NADPH <-> 3 hydroxy 5Z tetradecenyl CoA + NADP+ | cytosol | - | k141_79_5 | -
3 hydroxyacyl Coa dehydratase   3R  3 hydroxy  5Z  tetradecenyl CoA | 3 hydroxy 5Z tetradecenyl CoA <-> H2O + Trans cis tetradeca 2 5 dienoyl CoA | cytosol | - | k141_210_1 | -
R hydroxy acyl CoA thioesterase  C141 | 3 hydroxy 5Z tetradecenyl CoA + H2O -> 3 hydroxy 5Z tetradecenic acid + CoA + H+ | cytosol | - | - | -
R 3 Hydroxyacid Acyl CoA Synthetase  C141 | 3 hydroxy 5Z tetradecenic acid + ATP + CoA -> 3 hydroxy 5Z tetradecenyl CoA + AMP + Diphosphate | cytosol | - | k141_7_3 | -
R  Hydroxyacyl CoANADP oxidoreductase | 3 oxo 7Z tetradecenyl CoA + H+ + NADPH <-> (R)-3-hydroxy-cis-myristol-7-eoyl-CoA + NADP+ | cytosol | - | k141_79_5 | -
3 hydroxyacyl Coa dehydratase   3R  3 hydroxy  7Z  tetradecenyl CoA | (R)-3-hydroxy-cis-myristol-7-eoyl-CoA <-> H2O + Trans cis tetradeca 2 7 dienoyl CoA | cytosol | - | k141_210_1 | -
R hydroxy acyl CoA thioesterase  C141 | (R)-3-hydroxy-cis-myristol-7-eoyl-CoA + H2O -> 3 hydroxy cis myristol 7 en + CoA + H+ | cytosol | - | - | -
R 3 Hydroxyacid Acyl CoA Synthetase  C141 | 3 hydroxy cis myristol 7 en + ATP + CoA -> (R)-3-hydroxy-cis-myristol-7-eoyl-CoA + AMP + Diphosphate | cytosol | - | k141_7_3 | -
R  Hydroxyacyl CoANADP oxidoreductase | 3 oxo 5Z 8Z tetradec dienyl CoA + H+ + NADPH <-> 3 hydroxy 5Z 8Z tetradecedienyl CoA + NADP+ | cytosol | - | k141_79_5 | -
3 hydroxyacyl Coa dehydratase   3R  3 hydroxy 5Z 8Z  tetradecedienyl CoA | 3 hydroxy 5Z 8Z tetradecedienyl CoA <-> H2O + Trans cis cis tetradec 2 5 8 trienoyl CoA | cytosol | - | k141_210_1 | -
R hydroxy acyl CoA thioesterase  C142 | 3 hydroxy 5Z 8Z tetradecedienyl CoA + H2O -> 3 hydroxy 5Z 8Z tetradecedienic acid + CoA + H+ | cytosol | - | - | -
R 3 Hydroxyacid Acyl CoA Synthetase  C142 | 3 hydroxy 5Z 8Z tetradecedienic acid + ATP + CoA -> 3 hydroxy 5Z 8Z tetradecedienyl CoA + AMP + Diphosphate | cytosol | - | k141_7_3 | -
3R  3 Hydroxyacyl CoANADP oxidoreductase | 3-Oxohexanoyl-CoA + H+ + NADPH <-> (R)-Hydroxyhexanoyl-CoA + NADP+ | cytosol | 1.1.1.36 | k141_79_5 | -
3 hydroxyacyl Coa dehydratase   3R  3 hydroxyhexanoyl CoA | (R)-Hydroxyhexanoyl-CoA <-> H2O + Trans-Hex-2-enoyl-CoA | cytosol | - | k141_210_1 | -
R hydroxy acyl CoA thioesterase  C60 | (R)-Hydroxyhexanoyl-CoA + H2O -> 3 hydroxyhexanoic acid + CoA + H+ | cytosol | - | - | -
R 3 Hydroxyacid Acyl CoA Synthetase  C60 | 3 hydroxyhexanoic acid + ATP + CoA -> (R)-Hydroxyhexanoyl-CoA + AMP + Diphosphate | cytosol | - | k141_7_3 | -
3R  3 Hydroxyacyl CoANADP oxidoreductase | 3 oxoheptanoyl CoA + H+ + NADPH <-> 3 Hydroxyheptanoyl CoA + NADP+ | cytosol | - | k141_79_5 | -
3 hydroxyacyl Coa dehydratase   3R  3 hydroxyheptanoyl CoA | 3 Hydroxyheptanoyl CoA <-> H2O + Hep 2 enoyl CoA | cytosol | - | k141_210_1 | -
R hydroxy acyl CoA thioesterase  C70 | 3 Hydroxyheptanoyl CoA + H2O -> 3 hydroxyheptanoic acid + CoA + H+ | cytosol | - | - | -
R 3 Hydroxyacid Acyl CoA Synthetase  C70 | 3 hydroxyheptanoic acid + ATP + CoA -> 3 Hydroxyheptanoyl CoA + AMP + Diphosphate | cytosol | - | k141_7_3 | -
3R  3 Hydroxyacyl CoANADP oxidoreductase | 3 Oxononanoyl CoA + H+ + NADPH <-> 3 Hydroxynonanoyl CoA + NADP+ | cytosol | - | k141_79_5 | -
3 hydroxyacyl Coa dehydratase   3R  3 hydroxynonanoyl CoA | 3 Hydroxynonanoyl CoA <-> H2O + Nona 2 enoyl CoA | cytosol | - | k141_210_1 | -
R hydroxy acyl CoA thioesterase  C90 | 3 Hydroxynonanoyl CoA + H2O -> 3 hydroxynonanoic acid + CoA + H+ | cytosol | - | - | -
R 3 Hydroxyacid Acyl CoA Synthetase  C90 | 3 hydroxynonanoic acid + ATP + CoA -> 3 Hydroxynonanoyl CoA + AMP + Diphosphate | cytosol | - | k141_7_3 | -
R  Hydroxyacyl CoANADP oxidoreductase | 3 Oxophenyldecanoyl CoA + H+ + NADPH <-> 3 Hydroxyphenyldecanoyl CoA + NADP+ | cytosol | - | k141_79_5 | -
3 hydroxyacyl Coa dehydratase   3R  3 hydroxyphenyldecanoyl CoA | 3 Hydroxyphenyldecanoyl CoA <-> H2O + Phenyl deca 2 enoyl CoA | cytosol | - | k141_210_1 | -
R hydroxy phenyl acyl CoA thioesterase  Phenyl C100 | 3 Hydroxyphenyldecanoyl CoA + H2O -> 3 Hydroxy 10 phenyldecanoic acid + CoA + H+ | cytosol | - | - | -
R 3 Hydroxyacid Acyl CoA Synthetase  Phenyl C100 | 3 Hydroxy 10 phenyldecanoic acid + ATP + CoA -> 3 Hydroxyphenyldecanoyl CoA + AMP + Diphosphate | cytosol | - | k141_7_3 | -
R  Hydroxyacyl CoANADP oxidoreductase | 3 Oxophenylbutanoyl CoA + H+ + NADPH <-> 3 Hydroxyphenylbutanoyl CoA + NADP+ | cytosol | - | k141_79_5 | -
3 hydroxyacyl Coa dehydratase   3R  3 hydroxyphenylbutanoyl CoA | 3 Hydroxyphenylbutanoyl CoA <-> H2O + 4 Phenyl but 2 enoyl CoA | cytosol | - | k141_210_1 | -
R hydroxy phenyl acyl CoA thioesterase  Phenyl C40 | 3 Hydroxyphenylbutanoyl CoA + H2O -> 3 Hydroxyphenylbutanoic acid + CoA + H+ | cytosol | - | - | -
R 3 Hydroxyacid Acyl CoA Synthetase  Phenyl C40 | 3 Hydroxyphenylbutanoic acid + ATP + CoA -> 3 Hydroxyphenylbutanoyl CoA + AMP + Diphosphate | cytosol | - | k141_7_3 | -
R  Hydroxyacyl CoANADP oxidoreductase | 3 Oxophenylpentanoyl CoA + H+ + NADPH <-> 3 Hydroxyphenylpentanoyl CoA + NADP+ | cytosol | - | k141_79_5 | -
3 hydroxyacyl Coa dehydratase   3R  3 hydroxyphenylpentanoyl CoA | 3 Hydroxyphenylpentanoyl CoA <-> H2O + Phenyl pent 2 enoyl CoA | cytosol | - | k141_210_1 | -
R hydroxy phenyl acyl CoA thioesterase  Phenyl C50 | 3 Hydroxyphenylpentanoyl CoA + H2O -> 3 Hydroxy 5 phenylpentanoic acic + CoA + H+ | cytosol | - | - | -
R 3 Hydroxyacid Acyl CoA Synthetase  Phenyl C50 | 3 Hydroxy 5 phenylpentanoic acic + ATP + CoA -> 3 Hydroxyphenylpentanoyl CoA + AMP + Diphosphate | cytosol | - | k141_7_3 | -
R  Hydroxyacyl CoANADP oxidoreductase | 3 Oxophenylhexanoyl CoA + H+ + NADPH <-> 3 Hydroxyphenylhexanoyl CoA + NADP+ | cytosol | - | k141_79_5 | -
3 hydroxyacyl Coa dehydratase   3R  3 hydroxyphenylhexanoyl CoA | 3 Hydroxyphenylhexanoyl CoA <-> H2O + Phenyl hexa 2 enoyl CoA | cytosol | - | k141_210_1 | -
R hydroxy phenyl acyl CoA thioesterase  Phenyl C60 | 3 Hydroxyphenylhexanoyl CoA + H2O -> 3 Hydroxy 6 phenylhexanoic acid + CoA + H+ | cytosol | - | - | -
R 3 Hydroxyacid Acyl CoA Synthetase  Phenyl C60 | 3 Hydroxy 6 phenylhexanoic acid + ATP + CoA -> 3 Hydroxyphenylhexanoyl CoA + AMP + Diphosphate | cytosol | - | k141_7_3 | -
R  Hydroxyacyl CoANADP oxidoreductase | 3 Oxophenylheptanoyl CoA + H+ + NADPH <-> 3 Hydroxyphenylheptanoyl CoA + NADP+ | cytosol | - | k141_79_5 | -
3 hydroxyacyl Coa dehydratase   3R  3 hydroxyphenylheptanoyl CoA | 3 Hydroxyphenylheptanoyl CoA <-> H2O + Phenyl hepta 2 enoyl CoA | cytosol | - | k141_210_1 | -
R hydroxy phenyl acyl CoA thioesterase  Phenyl C70 | 3 Hydroxyphenylheptanoyl CoA + H2O -> 3 Hydroxy 7 phenylheptanoic acid + CoA + H+ | cytosol | - | - | -
R 3 Hydroxyacid Acyl CoA Synthetase  Phenyl C70 | 3 Hydroxy 7 phenylheptanoic acid + ATP + CoA -> 3 Hydroxyphenylheptanoyl CoA + AMP + Diphosphate | cytosol | - | k141_7_3 | -
R  Hydroxyacyl CoANADP oxidoreductase | 3 Oxophenyloctanoyl CoA + H+ + NADPH <-> 3 Hydroxyphenyloctanoyl CoA + NADP+ | cytosol | - | k141_79_5 | -
3 hydroxyacyl Coa dehydratase   3R  3 hydroxyphenyloctanoyl CoA | 3 Hydroxyphenyloctanoyl CoA <-> H2O + Phenyl octa 2 enoyl CoA | cytosol | - | k141_210_1 | -
R hydroxy phenyl acyl CoA thioesterase  Phenyl C80 | 3 Hydroxyphenyloctanoyl CoA + H2O -> 3 Hydroxy 8 phenyloctanoic acid + CoA + H+ | cytosol | - | - | -
R 3 Hydroxyacid Acyl CoA Synthetase  Phenyl C80 | 3 Hydroxy 8 phenyloctanoic acid + ATP + CoA -> 3 Hydroxyphenyloctanoyl CoA + AMP + Diphosphate | cytosol | - | k141_7_3 | -
R  Hydroxyacyl CoANADP oxidoreductase | 3 Oxophenylnonanoyl CoA + H+ + NADPH <-> 3 Hydroxyphenylnonanoyl CoA + NADP+ | cytosol | - | k141_79_5 | -
3 hydroxyacyl Coa dehydratase   3R  3 hydroxyphenylnonanoyl CoA | 3 Hydroxyphenylnonanoyl CoA <-> H2O + Phenyl nona 2 enoyl CoA | cytosol | - | k141_210_1 | -
R hydroxy phenyl acyl CoA thioesterase  Phenyl C90 | 3 Hydroxyphenylnonanoyl CoA + H2O -> 3 Hydroxy 9 phenylnonanoic acid + CoA + H+ | cytosol | - | - | -
R 3 Hydroxyacid Acyl CoA Synthetase  Phenyl C90 | 3 Hydroxy 9 phenylnonanoic acid + ATP + CoA -> 3 Hydroxyphenylnonanoyl CoA + AMP + Diphosphate | cytosol | - | k141_7_3 | -
R  Hydroxyacyl CoANADP oxidoreductase | 3 Oxo 6 acetylthiohexanoyl CoA + H+ + NADPH <-> 3 Hydroxy 6 acetylthiohexanoyl CoA + NADP+ | cytosol | - | k141_79_5 | -
3 hydroxyacyl Coa dehydratase   3R  3 hydroxy 6 acetylthiohexanoyl CoA | 3 Hydroxy 6 acetylthiohexanoyl CoA <-> 6 acetylthiohex 2 enoyl CoA + H2O | cytosol | - | k141_210_1 | -
R hydroxy acetylthio acyl CoA thioesterase  Acetylthio C60 | 3 Hydroxy 6 acetylthiohexanoyl CoA + H2O -> 3 Hydroxy 6acetylthiohexanoic acid + CoA + H+ | cytosol | - | - | -
R 3 Hydroxyacid Acyl CoA Synthetase  Acetylthio C60 | 3 Hydroxy 6acetylthiohexanoic acid + ATP + CoA -> 3 Hydroxy 6 acetylthiohexanoyl CoA + AMP + Diphosphate | cytosol | - | k141_7_3 | -
R 3 Hydroxyacid Acyl CoA Synthetase  C101 | 3 Hydroxy 4Z decenic acid + ATP + CoA -> 3 Hydroxy 4Z decenoyl CoA + AMP + Diphosphate | cytosol | - | k141_7_3 | -
3 hydroxyacyl Coa dehydratase   R  3 hydroxy  4Z  decenyl CoA | 3 Hydroxy 4Z decenoyl CoA <-> 2 trans 4 cis decadienoyl CoA + H2O | cytosol | - | k141_210_1 | -
R hydroxy phenyl acyl CoA thioesterase  C101 | 3 Hydroxy 4Z decenoyl CoA + H2O -> 3 Hydroxy 4Z decenic acid + CoA + H+ | cytosol | - | - | -
R 3 Hydroxyacid Acyl CoA Synthetase  C160 | 3 Hydroxyhexadecanoic acid + ATP + CoA -> 3 Hydroxyhexadecanoyl CoA + AMP + Diphosphate | cytosol | - | k141_7_3 | -
3 hydroxyacyl Coa dehydratase   3R  3 hydroxyhexadecanoyl CoA | 3 Hydroxyhexadecanoyl CoA <-> H2O + Trans-Hexadec-2-enoyl-CoA | cytosol | - | k141_210_1 | -
R hydroxy acyl CoA thioesterase  C160 | 3 Hydroxyhexadecanoyl CoA + H2O -> 3 Hydroxyhexadecanoic acid + CoA + H+ | cytosol | - | - | -
R 3 Hydroxyacid Acyl CoA Synthetase  C50 | 3 Hydroxypentanoic acid + ATP + CoA -> 3 Hydroxpypentoyl CoA + AMP + Diphosphate | cytosol | - | k141_7_3 | -
3 hydroxyacyl Coa dehydratase   3R  3 hydroxypentanoyl CoA | 3 Hydroxpypentoyl CoA <-> H2O + Pent-2-enoyl-CoA | cytosol | - | k141_210_1 | -
R hydroxy acyl CoA thioesterase  C50 | 3 Hydroxpypentoyl CoA + H2O -> 3 Hydroxypentanoic acid + CoA + H+ | cytosol | - | - | -
R 3 Hydroxyacid Acyl CoA Synthetase  Acetylthio C40 | 3 Hydroxy 4 acetylthiobutanoic acid + ATP + CoA -> 3 Hydroxy 4 acetylthiobutanyl CoA + AMP + Diphosphate | cytosol | - | k141_7_3 | -
3 hydroxyacyl Coa dehydratase   3R  3 hydroxy 4 acetylthiobutanoyl CoA | 3 Hydroxy 4 acetylthiobutanyl CoA <-> 4 acetylthiobut 2 enoyl CoA + H2O | cytosol | - | k141_210_1 | -
R hydroxy acetylthio acyl CoA thioesterase  Acetylthio C40 | 3 Hydroxy 4 acetylthiobutanyl CoA + H2O -> 3 Hydroxy 4 acetylthiobutanoic acid + CoA + H+ | cytosol | - | - | -

Genes: k141_7_3, k141_210_1, k141_79_5

Subsystem: PHAs Metabolism